Bifidobacterium longum infantis ATCC 15697 (SysBioengLab/iLR578): Cholesterol metabolism
Organism: Bifidobacterium longum subsp. infantis
3 reactions and 1 gene.

1. Dimethylallyltranstransferase (DMATT), EC 2.5.1.1
   Dimethylallyl diphosphate + Isopentenyl diphosphate => Geranyl diphosphate + Diphosphate  (cytosol)
   KEGG R01658

2. Geranyltranstransferase (GRTT), EC 2.5.1.10
   Geranyl diphosphate + Isopentenyl diphosphate => Farnesyl diphosphate + Diphosphate  (cytosol)
   KEGG R02003

3. Farnesyltranstransferase (Trans, Trans, Cis-Geranylgeranyl Diphosphate-Generating) (FT), EC 2.5.1.-
   Farnesyl diphosphate + Isopentenyl diphosphate => Diphosphate + trans,trans,cis-Geranylgeranyl diphosphate  (cytosol)
   Genes: Blon_0783